L-alanine degradation I in an organism or community that the file does not name
Subsystem of GCA_042849935.1 (dienerlab/2026_strain_course), a genome-scale metabolic model of an organism or community that the file does not name. It holds 6 reactions and 7 genes.

1. alanine racemase, EC 5.1.1.10, 5.1.1.1
   L-Alanine <-> D-Alanine  (cytosol)
   Genes: BAABZL010000001_1_2180 or BAABZL010000001_1_2343 or BAABZL010000001_1_3179 or BAABZL010000001_1_4588 or BAABZL010000001_1_4601 or BAABZL010000001_1_5362 or BAABZL010000001_1_5822

2. glutamine racemase, EC 5.1.1.10, 5.1.1.1
   L-Glutamine <-> D-Glutamine  (cytosol)
   Genes: BAABZL010000001_1_2180 or BAABZL010000001_1_2343 or BAABZL010000001_1_3179 or BAABZL010000001_1_4588 or BAABZL010000001_1_4601 or BAABZL010000001_1_5362 or BAABZL010000001_1_5822

3. serine racemase, EC 5.1.1.10, 5.1.1.1
   L-Serine <-> D-Serine  (cytosol)
   Genes: BAABZL010000001_1_2180 or BAABZL010000001_1_2343 or BAABZL010000001_1_3179 or BAABZL010000001_1_4588 or BAABZL010000001_1_4601 or BAABZL010000001_1_5362 or BAABZL010000001_1_5822

4. ornithine racemase, EC 5.1.1.10, 5.1.1.1
   Ornithine <-> D-Ornithine  (cytosol)
   Genes: BAABZL010000001_1_2180 or BAABZL010000001_1_2343 or BAABZL010000001_1_3179 or BAABZL010000001_1_4588 or BAABZL010000001_1_4601 or BAABZL010000001_1_5362 or BAABZL010000001_1_5822

5. 2-Amino-3-mercaptopropionic acid racemase, EC 5.1.1.10, 5.1.1.1
   L-Cysteine <-> D-Cysteine  (cytosol)
   Genes: BAABZL010000001_1_2180 or BAABZL010000001_1_2343 or BAABZL010000001_1_3179 or BAABZL010000001_1_4588 or BAABZL010000001_1_4601 or BAABZL010000001_1_5362 or BAABZL010000001_1_5822

6. amino-acid racemase, EC 5.1.1.10, 5.1.1.1
   L-Amino acid <-> D-Amino acid  (cytosol)
   Genes: BAABZL010000001_1_2180 or BAABZL010000001_1_2343 or BAABZL010000001_1_3179 or BAABZL010000001_1_4588 or BAABZL010000001_1_4601 or BAABZL010000001_1_5362 or BAABZL010000001_1_5822